Path2Models BMID000000141243: Stilbenoid, diarylheptanoid and gingerol biosynthesis
Organism: Pseudomonas aeruginosa (strain LESB58)
1 reaction and 1 gene.
The model assigns no subsystems; reactions are grouped by the KEGG pathway of their KEGG reaction, so a group may be only a fragment of its pathway. Arrows are two-way because the pipeline did not curate directions.

reaction | equation | compartment | EC | gene rule | PMID
R04257 | piceatannol ⇌ trans-resveratrol | intracellular | 1.14.-.- | PLES_17331 | -